AGORA2 Bacteroides vulgatus ERR2221273: Lysine metabolism
Organism: Bacteroides vulgatus ERR2221273
7 reactions and 4 genes.

reaction | equation | compartment | EC | gene rule | PMID
L,L-diaminopimelate aminotransferase | LL-2,6-Diaminoheptanedioate + 2-Oxoglutarate <-> L-glutamate + H2O + H+ + 2,3,4,5-Tetrahydrodipicolinate | cytosol | 2.6.1.83 | ERR2221273.contigs.RAST.CDS.387 | -
diaminopimelate epimerase | LL-2,6-Diaminoheptanedioate <-> meso-2,6-Diaminoheptanedioate | cytosol | 5.1.1.7 | ERR2221273.contigs.RAST.CDS.388 | -
diaminopimelate decarboxylase | meso-2,6-Diaminoheptanedioate + H+ -> CO2 + L-lysine | cytosol | 4.1.1.20 | ERR2221273.contigs.RAST.CDS.1218 | -
Lysine 2,3-aminomutase (EC 5.4.3.2) | L-lysine <-> (3S)-3,6-Diaminohexanoate | cytosol | 5.4.3.2 | ERR2221273.contigs.RAST.CDS.959 | -
dihydrodipicolinate synthase | L-Aspartate 4-semialdehyde + Pyruvate -> 2,3-Dihydrodipicolinate + 2 H2O + H+ | cytosol | 4.3.3.7 | - | -
dihydrodipicolinate reductase (NADPH) | 2,3-Dihydrodipicolinate + H+ + NADPH -> NADP+ + 2,3,4,5-Tetrahydrodipicolinate | cytosol | 1.3.1.26 | - | -
L-2-Amino-6-oxopimelate conversion to 2,3,4,5-Tetrahydrodipicolinate (spontaneous) | L-2-Amino-6-oxopimelate -> H2O + H+ + 2,3,4,5-Tetrahydrodipicolinate | cytosol | - | - | -